Path2Models BMID000000142748: Arginine and proline metabolism
Organism: Enterococcus hirae (strain ATCC 9790 / DSM 20160 / JCM 8729 / LMG 6399 / NBRC 3181 / NCIMB 6459 / NCDO 1258)
18 reactions and 11 genes.
The model assigns no subsystems; reactions are grouped by the KEGG pathway of their KEGG reaction, so a group may be only a fragment of its pathway. Arrows are two-way because the pipeline did not curate directions.

1. L-Glutamate:ammonia ligase (ADP-forming), EC 6.3.1.2
   H(+) + L-glutamine zwitterion + ADP + phosphate <-> NH4(+) + ATP + L-glutamate  (intracellular)
   Genes: EHR_07850 or EHR_01360
   KEGG R00253

2. L-Glutamine amidohydrolase, EC 1.4.1.13, 1.4.7.1, 3.5.1.2, 3.5.1.38, 4.3.3.6, 6.3.5.4, 6.3.5.5
   H2O + L-glutamine zwitterion <-> NH4(+) + L-glutamate  (intracellular)
   Genes: EHR_01360 or EHR_07850
   KEGG R00256

3. ATP:L-glutamate 5-phosphotransferase, EC 2.7.2.11
   ATP + L-glutamate <-> L-gamma-glutamyl phosphate(2-) + ADP  (intracellular)
   Genes: EHR_05455
   KEGG R00239

4. L-glutamate-5-semialdehyde:NADP+ 5-oxidoreductase (phosphorylating), EC 1.2.1.41
   H(+) + L-gamma-glutamyl phosphate(2-) + NADPH <-> L-glutamic 5-semialdehyde zwitterion + NADP(+) + phosphate  (intracellular)
   Genes: EHR_05450
   KEGG R03313

5. L-Proline:NADP+ 5-oxidoreductase, EC 1.5.1.2
   2 H(+) + (S)-1-pyrroline-5-carboxylate + NADPH <-> L-proline + NADP(+)  (intracellular)
   Genes: EHR_05585
   KEGG R01251

6. trans-4-Hydroxy-L-proline:NADP+ 5-oxidoreductase, EC 1.5.1.12, 1.5.1.2
   H(+) + H(+) + NADPH + 1-pyrroline-3-hydroxy-5-carboxylate <-> NADP(+) + trans-4-hydroxy-L-proline zwitterion  (intracellular)
   Genes: EHR_05585
   KEGG R03293

7. trans-4-Hydroxy-L-proline:NAD+ 5-oxidoreductase, EC 1.5.1.12, 1.5.1.2
   H(+) + H(+) + NADH(2-) + 1-pyrroline-3-hydroxy-5-carboxylate <-> NAD(+) + trans-4-hydroxy-L-proline zwitterion  (intracellular)
   Genes: EHR_05585
   KEGG R03291

8. trans-4-Hydroxy-L-proline:(acceptor) oxidoreductase, EC 1.5.-.-, 1.5.1.12, 1.5.99.8
   H(+) + FADH2 + 1-pyrroline-3-hydroxy-5-carboxylate <-> trans-4-hydroxy-L-proline zwitterion + FAD  (intracellular)
   Genes: EHR_05585
   KEGG R03295

9. L-Proline:NAD+ 5-oxidoreductase, EC 1.5.1.2, 1.5.99.8
   H(+) + H(+) + NADH(2-) + (S)-1-pyrroline-5-carboxylate <-> L-proline + NAD(+)  (intracellular)
   Genes: EHR_05585
   KEGG R01248

10. L-ornithine ammonia-lyase (cyclizing; L-proline-forming), EC 4.3.1.12
   L-ornithinium(1+) <-> L-proline + NH4(+)  (intracellular)
   Genes: EHR_08120
   KEGG R00671

11. ATP:carbamate phosphotransferase, EC 2.7.2.2
   2 H(+) + carbamoyl phosphate(2-) + ADP <-> CO(2) + NH4(+) + ATP  (intracellular)
   Genes: EHR_10230
   KEGG R00150

12. Carbon-dioxide:ammonia ligase (ADP-forming,carbamate-phosphorylating), EC 6.3.4.16
   3 H(+) + carbamoyl phosphate(2-) + 2 ADP + phosphate <-> CO(2) + NH4(+) + H2O + 2 ATP  (intracellular)
   Genes: EHR_10230
   KEGG R00149

13. 4-Guanidinobutanamide amidohydrolase, EC 3.5.1.4
   H2O + 4-guanidiniumylbutanamide(1+) <-> 4-guanidinobutanoic acid zwitterion + NH4(+)  (intracellular)
   Genes: EHR_11765
   KEGG R03180

14. Agmatine iminohydrolase, EC 3.5.3.12
   H2O + agmatinium(2+) <-> N-carbamoylputrescinium(1+) + NH4(+)  (intracellular)
   Genes: EHR_01655
   KEGG R01416

15. L-Arginine iminohydrolase, EC 3.5.3.15, 3.5.3.6
   H2O + L-argininium(1+) <-> NH4(+) + L-citrulline zwitterion  (intracellular)
   Genes: EHR_10220
   KEGG R00552

16. Carbamoyl-phosphate:L-ornithine carbamoyltransferase, EC 2.1.3.3
   H(+) + L-citrulline zwitterion + phosphate <-> L-ornithinium(1+) + carbamoyl phosphate(2-)  (intracellular)
   Genes: EHR_10225
   KEGG R01398

17. L-Arginine,NADPH:oxygen oxidoreductase (nitric-oxide-forming), EC 1.14.13.165, 1.14.13.39
   4 H2O + 2 L-citrulline zwitterion + 2 nitric oxide + 3 NADP(+) <-> H(+) + 4 dioxygen + 3 NADPH + 2 L-argininium(1+)  (intracellular)
   Genes: EHR_10220
   KEGG R00557

18. L-proline:(acceptor) oxidoreductase, EC 1.5.99.8
   H(+) + AH2 + (S)-1-pyrroline-5-carboxylate <-> L-proline + an oxidized electron acceptor  (intracellular)
   Genes: EHR_05585
   KEGG R01253